Lactobacillus salivarius strain KLW009 (Tjmoutinho/Lactobacillus): Fatty acid biosynthesis
Organism: Ligilactobacillus salivarius
18 reactions and 5 genes.
The model file names no subsystems; reactions are grouped by the subsystem or pathway that their identifiers have in BiGG, VMH, KEGG or MetaCyc, so a group may be only a fragment of its pathway.

reaction | equation | compartment | EC | gene rule | PMID
Dodecanoyl-[acyl-carrier protein]:malonyl-CoA C-acyltransferase(decarboxylating, oxoacyl- and enoyl-reducing) | NADH + 2 H+ + (2E)-Dodecenoyl-[acp] -> NAD + Dodecanoyl-ACP | cytosol | 1.3.1.9, 2.3.1.86 | 1624__SBML_DOTcSBML_DOT__peg_._792 | -
dodecanoyl-[acyl-carrier-protein]:malonyl-[acyl-carrier-protein] C-acyltransferase (decarboxylating) | Dodecanoyl-ACP + Malonyl-acyl-carrierprotein- -> CO2 + 3-oxotetradecanoyl-acp + ACP | cytosol | 2.3.1.179, 2.3.1.180, 2.3.1.41 | (1624__SBML_DOTcSBML_DOT__peg_._782 or 1624__SBML_DOTcSBML_DOT__peg_._976) and 1624__SBML_DOTcSBML_DOT__peg_._786 | -
[Acyl-carrier-protein] acetyltransferase | CoA + H+ + hexadecanoyl-acp <-> Palmitoyl-CoA + ACP | cytosol | - | 1624__SBML_DOTcSBML_DOT__peg_._784 | -
Malonyl-CoA:[acyl-carrier-protein] S-malonyltransferase | H+ + Malonyl-CoA + ACP <-> CoA + Malonyl-acyl-carrierprotein- | cytosol | 2.3.1.39, 2.3.1.85, 2.3.1.86 | 1624__SBML_DOTcSBML_DOT__peg_._784 | -
butyryl-[acyl-carrier protein]:malonyl-[acyl-carrier-protein] C-acyltransferase (decarboxylating) | Butyryl-ACP + Malonyl-acyl-carrierprotein- -> CO2 + 3-Oxohexanoyl-[acp] + ACP | cytosol | 2.3.1.179, 2.3.1.180, 2.3.1.41 | (1624__SBML_DOTcSBML_DOT__peg_._782 or 1624__SBML_DOTcSBML_DOT__peg_._976) and 1624__SBML_DOTcSBML_DOT__peg_._786 | -
acetyl-CoA:[acyl-carrier-protein] S-acetyltransferase | Acetyl-CoA + ACP <-> CoA + Acetyl-ACP | cytosol | 2.3.1.179, 2.3.1.180, 2.3.1.38 | (1624__SBML_DOTcSBML_DOT__peg_._782 or 1624__SBML_DOTcSBML_DOT__peg_._976) and 1624__SBML_DOTcSBML_DOT__peg_._786 | -
Acyl-[acyl-carrier-protein]:malonyl-[acyl-carrier-protein] C-acyltransferase (decarboxylating) | Malonyl-acyl-carrierprotein- + Acetyl-ACP -> CO2 + Acetoacetyl-ACP + ACP | cytosol | 2.3.1.179, 2.3.1.180, 2.3.1.41 | (1624__SBML_DOTcSBML_DOT__peg_._782 or 1624__SBML_DOTcSBML_DOT__peg_._976) and 1624__SBML_DOTcSBML_DOT__peg_._786 | -
hexanoyl-[acyl-carrier protein]:malonyl-[acyl-carrier-protein] C-acyltransferase (decarboxylating) | H+ + Hexanoyl-ACP + Malonyl-acyl-carrierprotein- -> CO2 + 3-oxooctanoyl-acp + ACP | cytosol | 2.3.1.179, 2.3.1.180, 2.3.1.41 | (1624__SBML_DOTcSBML_DOT__peg_._782 or 1624__SBML_DOTcSBML_DOT__peg_._976) and 1624__SBML_DOTcSBML_DOT__peg_._786 | -
Decanoyl-[acyl-carrier protein]:malonyl-[acyl-carrier-protein] C-acyltransferase (decarboxylating) | Decanoyl-ACP + Malonyl-acyl-carrierprotein- -> CO2 + 3-oxododecanoyl-acp + ACP | cytosol | 2.3.1.179, 2.3.1.180, 2.3.1.41 | (1624__SBML_DOTcSBML_DOT__peg_._782 or 1624__SBML_DOTcSBML_DOT__peg_._976) and 1624__SBML_DOTcSBML_DOT__peg_._786 | -
Tetradecanoyl-[acyl-carrier protein]:malonyl-[acyl-carrier-protein] C-acyltransferase (decarboxylating) | Myristoyl-ACP + Malonyl-acyl-carrierprotein- -> CO2 + 3-oxohexadecanoyl-acp + ACP | cytosol | 2.3.1.179, 2.3.1.180, 2.3.1.41 | (1624__SBML_DOTcSBML_DOT__peg_._782 or 1624__SBML_DOTcSBML_DOT__peg_._976) and 1624__SBML_DOTcSBML_DOT__peg_._786 | -
Octanoyl-[acyl-carrier protein]:malonyl-[acyl-carrier-protein] C-acyltransferase (decarboxylating) | Octanoyl-ACP + Malonyl-acyl-carrierprotein- -> CO2 + 3-oxodecanoyl-acp + ACP | cytosol | 2.3.1.179, 2.3.1.180, 2.3.1.41 | (1624__SBML_DOTcSBML_DOT__peg_._782 or 1624__SBML_DOTcSBML_DOT__peg_._976) and 1624__SBML_DOTcSBML_DOT__peg_._786 | -
Decanoyl-[acyl-carrier protein]:malonyl-CoA C-acyltransferase(decarboxylating, oxoacyl- and enoyl-reducing) | NADH + 2 H+ + (2E)-Decenoyl-[acp] -> NAD + Decanoyl-ACP | cytosol | 1.3.1.9, 2.3.1.86 | 1624__SBML_DOTcSBML_DOT__peg_._792 | -
Butyryl-[acyl-carrier protein]:malonyl-CoA C-acyltransferase(decarboxylating, oxoacyl- and enoyl-reducing) | NADH + 2 H+ + But-2-enoyl-[acyl-carrier protein] -> NAD + Butyryl-ACP | cytosol | 1.3.1.9, 2.3.1.86 | 1624__SBML_DOTcSBML_DOT__peg_._792 | -
rxn07579 | NADH + H+ + (2E)-Octadecenoyl-[acp] <-> NAD + Stearoyl-[acyl-carrier protein] | cytosol | 1.3.1.-, 1.3.1.9 | 1624__SBML_DOTcSBML_DOT__peg_._792 | -
Octanoyl-[acyl-carrier protein]:malonyl-CoA C-acyltransferase(decarboxylating, oxoacyl- and enoyl-reducing) | NADH + H+ + (2E)-Octenoyl-[acp] -> NAD + Octanoyl-ACP | cytosol | 1.3.1.9, 2.3.1.86 | 1624__SBML_DOTcSBML_DOT__peg_._792 | -
Hexadecanoyl-[acyl-carrier protein]:malonyl-CoA C-acyltransferase(decarboxylating, oxoacyl- and enoyl-reducing) | NADH + H+ + (2E)-Hexadecenoyl-[acp] -> NAD + hexadecanoyl-acp | cytosol | 1.3.1.9, 2.3.1.86 | 1624__SBML_DOTcSBML_DOT__peg_._792 | -
Tetradecanoyl-[acyl-carrier protein]:malonyl-CoA C-acyltransferase(decarboxylating, oxoacyl- and enoyl-reducing) | NADH + 2 H+ + (2E)-Tetradecenoyl-[acp] -> NAD + Myristoyl-ACP | cytosol | 1.3.1.9, 2.3.1.86 | 1624__SBML_DOTcSBML_DOT__peg_._792 | -
Hexanoyl-[acyl-carrier protein]:malonyl-CoA C-acyltransferase(decarboxylating, oxoacyl- and enoyl-reducing) | NADH + H+ + (2E)-Hexenoyl-[acp] -> NAD + Hexanoyl-ACP | cytosol | 1.3.1.9, 2.3.1.86 | 1624__SBML_DOTcSBML_DOT__peg_._792 | -

Genes: 1624__SBML_DOTcSBML_DOT__peg_._782, 1624__SBML_DOTcSBML_DOT__peg_._976, 1624__SBML_DOTcSBML_DOT__peg_._786, 1624__SBML_DOTcSBML_DOT__peg_._792, 1624__SBML_DOTcSBML_DOT__peg_._784